Biosynthesis of nucleotide sugars - Entamoeba invadens
KEGG pathway eiv01250
Organism: Entamoeba invadens (Eukaryotes > Protists > Amoebozoa > Entamoeba)
Genes are placed on KEGG's reference pathway by orthology. The organism may not use every step.
Class: Pathway map

[UDP-Glc biosynthesis, Glc => UDP-Glc (module M00549, complete in this genome)]
1) alpha-D-Glucose => alpha-D-Glucose 6-phosphate. ATP + alpha-D-Glucose <=> ADP + alpha-D-Glucose 6-phosphate (R01786, EC 2.7.1.1). Catalysed by hexokinase: EIN_020650, EIN_064730.
2) alpha-D-Glucose 6-phosphate => D-Glucose 1-phosphate. D-Glucose 1-phosphate <=> alpha-D-Glucose 6-phosphate (R00959, EC 5.4.2.2). Catalysed by phosphoglucomutase: EIN_078960, EIN_410050.
3) D-Glucose 1-phosphate => UDP-glucose. UTP + D-Glucose 1-phosphate <=> Diphosphate + UDP-glucose (R00289, EC 2.7.7.9). Catalysed by UTP--glucose-1-phosphate uridylyltransferase: EIN_172520.

[UDP-L-Rha biosynthesis, UDP-Glc => UDP-L-Rha (module M01021, complete in this genome)]
1) UDP-glucose => UDP-4-dehydro-6-deoxy-D-glucose. UDP-glucose <=> UDP-4-dehydro-6-deoxy-D-glucose + H2O (R00293, EC 4.2.1.76). Catalysed by UDP-glucose 4,6-dehydratase: EIN_084770, EIN_424210, EIN_528540.
2) UDP-4-dehydro-6-deoxy-D-glucose <=> UDP-4-keto-rhamnose (R08704, EC 1.1.1.-, 5.1.3.-). Catalysed by 3,5-epimerase/4-reductase: EIN_164940.
3) UDP-4-keto-rhamnose => UDP-L-rhamnose. UDP-4-keto-rhamnose + NADPH + H+ <=> UDP-L-rhamnose + NADP+ (R08705, EC 1.1.1.-). Catalysed by 3,5-epimerase/4-reductase: EIN_164940.

[GDP-Man biosynthesis, Man => GDP-Man (module M01015, complete in this genome)]
1) D-Mannose => D-Mannose 6-phosphate. ATP + D-Mannose <=> ADP + D-Mannose 6-phosphate (R01326, EC 2.7.1.1). Catalysed by hexokinase: EIN_020650, EIN_064730.
2) D-Mannose 6-phosphate <=> D-Mannose 1-phosphate (R01818, EC 5.4.2.8). Catalysed by phosphomannomutase: EIN_247060; phosphomannomutase: EIN_489590.
3) D-Mannose 1-phosphate => GDP-mannose. GTP + D-Mannose 1-phosphate <=> Diphosphate + GDP-mannose (R00885, EC 2.7.7.13). Catalysed by mannose-1-phosphate guanylyltransferase: EIN_282070.

[UDP-GlcNAc biosynthesis, eukaryotes, Fru-6P => UDP-GlcNAc (module M00892, partly present)]
1) D-Fructose 6-phosphate => D-Glucosamine 6-phosphate. L-Glutamine + D-Fructose 6-phosphate <=> L-Glutamate + D-Glucosamine 6-phosphate (R00768, EC 2.6.1.16). Catalysed by glutamine---fructose-6-phosphate transaminase (isomerizing): EIN_228360.
2) D-Glucosamine 6-phosphate => N-Acetyl-D-glucosamine 6-phosphate. Acetyl-CoA + D-Glucosamine 6-phosphate <=> CoA + N-Acetyl-D-glucosamine 6-phosphate (R02058, EC 2.3.1.4). Catalysed by glucosamine-phosphate N-acetyltransferase: EIN_019010, EIN_057730.
3) N-Acetyl-D-glucosamine 6-phosphate => N-Acetyl-alpha-D-glucosamine 1-phosphate. Reaction R08193. No gene is listed for this step.
4) N-Acetyl-alpha-D-glucosamine 1-phosphate => UDP-N-acetyl-alpha-D-glucosamine. UTP + N-Acetyl-alpha-D-glucosamine 1-phosphate <=> Diphosphate + UDP-N-acetyl-alpha-D-glucosamine (R00416, EC 2.7.7.23). Catalysed by UDP-N-acetylglucosamine/UDP-N-acetylgalactosamine diphosphorylase: EIN_173290, EIN_173310, EIN_381360.

[Further reactions]
- D-Fructose 6-phosphate <=> D-Mannose 6-phosphate. D-Mannose 6-phosphate <=> D-Fructose 6-phosphate (R00772, EC 5.3.1.8). Catalysed by mannose-6-phosphate isomerase: EIN_359780.
- N-Acetyl-alpha-D-galactosamine 1-phosphate => UDP-N-acetyl-D-galactosamine. UTP + N-Acetyl-alpha-D-galactosamine 1-phosphate <=> Diphosphate + UDP-N-acetyl-D-galactosamine (R10183, EC 2.7.7.83). Catalysed by UDP-N-acetylglucosamine/UDP-N-acetylgalactosamine diphosphorylase: EIN_173290, EIN_173310, EIN_381360.
- alpha-D-Galactose => alpha-D-Galactose 1-phosphate. ATP + alpha-D-Galactose <=> ADP + alpha-D-Galactose 1-phosphate (R01092, EC 2.7.1.6). Catalysed by galactokinase: EIN_313280.
- UDP-glucose <=> UDP-alpha-D-galactose (R00291, EC 5.1.3.2). Catalysed by UDP-glucose 4-epimerase: EIN_097240, EIN_097350.
- alpha-D-Glucose 6-phosphate <=> D-Fructose 6-phosphate (R13199, EC 5.3.1.9). Catalysed by glucose-6-phosphate isomerase: EIN_469870.
- D-Fructose => D-Fructose 6-phosphate. ATP + D-Fructose <=> ADP + D-Fructose 6-phosphate (R00760, EC 2.7.1.1, 2.7.1.4). Catalysed by hexokinase: EIN_020650, EIN_064730; fructokinase: EIN_026440.
- D-Glucosamine => D-Glucosamine 6-phosphate. ATP + D-Glucosamine <=> ADP + D-Glucosamine 6-phosphate (R01961, EC 2.7.1.1). Catalysed by hexokinase: EIN_020650, EIN_064730.

[Modules complete in this genome]
- UDP-Glc biosynthesis, Glc => UDP-Glc (M00549)
- UDP-L-Rha biosynthesis, UDP-Glc => UDP-L-Rha (M01021)
- GDP-Man biosynthesis, Man => GDP-Man (M01015)
- GDP-Man biosynthesis, Fru-6P => GDP-Man (M01000)
